Vitamin B12 metabolism in Lactobacillus curvatus CRL 705
Subsystem of AGORA 1.03 Lactobacillus curvatus CRL 705, a genome-scale metabolic model of Lactobacillus curvatus CRL 705. It holds 6 reactions and 1 gene.

1. Cobinamide adenyltransferase (CBIAT), EC 2.5.1.17
   ATP + Cobinamide + H+ <=> Adenosyl cobinamide + triphosphate(5-)  (cytosol)
   Genes: g.23895.CDS.1639

2. Adenosyl cobinamide kinase (ADOCBIK), EC 2.7.1.156
   Adenosyl cobinamide + ATP => Adenosyl cobinamide phosphate + ADP + H+  (cytosol)
   Genes: unknown gene

3. Adenosyl cobinamide phosphate guanyltransferase (ACBIPGT), EC 2.7.7.62
   Adenosyl cobinamide phosphate + GTP + H+ => Adenosine-GDP-cobinamide + Diphosphate  (cytosol)
   Genes: unknown gene

4. Adenosylcobalamin 5-phosphate synthase (ADOCBLS), EC 2.7.8.26
   Adenosine-GDP-cobinamide + N1-(alpha-D-ribosyl)-5,6-dimethylbenzimidazole => Adenosylcobalamin + GMP + H+  (cytosol)
   Genes: unknown gene

5. cob(I)yrinic acid a,c-diamide adenosyltransferase (CYRDAAT), EC 2.5.1.17
   ATP + Cob(I)yrinate a,c diamide + H+ => Adenosyl cobyrinate diamide + triphosphate(5-)  (cytosol)
   Genes: g.23895.CDS.1639

6. alpha-ribazole 5-phosphate phosphatase (RZ5PP), EC 3.1.3.73
   N1-(5-Phospho-alpha-D-ribosyl)-5,6-dimethylbenzimidazole + H2O => phosphate + N1-(alpha-D-ribosyl)-5,6-dimethylbenzimidazole  (cytosol)
   Genes: unknown gene